AGORA2 Escherichia coli KTE191: Tryptophan metabolism
Organism: Escherichia coli KTE191
18 reactions and 29 genes.

1. 5-Hydroxy-L-Tryptophan Decarboxy-Lyase, EC 4.1.1.28
   5-hydroxy-L-tryptophan + H+ → CO2 + Serotonin  (cytosol)
   Genes: WP_001005578.1 or A13S_RS01400

2. 5-Hydroxykynurenamine Decarboxy-Lyase, EC 4.1.1.28
   5-hydroxykynurenine + H+ → 5-Hydroxykynurenamine + CO2  (cytosol)
   Genes: WP_001005578.1 or A13S_RS01400

3. Acetyl Coenzyme A C-Acetyltransferase, EC 2.3.1.9
   2 Acetyl-CoA ⇌ Acetoacetyl-CoA + CoA  (cytosol)
   Genes: (A13S_RS09855 or WP_000438711.1 or A13S_RS01955 or WP_001535471.1) or (A13S_RS10420 or A13S_RS01955 or A13S_RS09855 or WP_000786563.1 or A13S_RS07555 or WP_001536279.1)

4. anthranilate synthase, EC 4.1.3.27
   chorismate + L-glutamine → anthranilate + L-glutamate + H+ + Pyruvate  (cytosol)
   Genes: 1181737.3.1981_2_5.peg or 1181737.3.1982_1.peg or 1181737.3.2654_1.peg

5. anthranilate phosphoribosyltransferase, EC 2.4.2.18
   anthranilate + 5-Phospho-alpha-D-ribose 1-diphosphate → Diphosphate + N-(5-Phospho-D-ribosyl)anthranilate  (cytosol)
   Genes: 1181737.3.1981_2_5.peg

6. phosphoribosylanthranilate isomerase, EC 5.3.1.24
   N-(5-Phospho-D-ribosyl)anthranilate ⇌ 1-(2-Carboxyphenylamino)-1-deoxy-D-ribulose 5-phosphate  (cytosol)
   Genes: 1181737.3.1980_9_6.peg

7. indole-3-glycerol-phosphate synthase, EC 4.1.1.48
   1-(2-Carboxyphenylamino)-1-deoxy-D-ribulose 5-phosphate + H+ → C-(3-Indolyl)-glycerol 3-phosphate + CO2 + H2O  (cytosol)
   Genes: 1181737.3.1980_9_6.peg

8. tryptophan synthase (indoleglycerol phosphate), EC 4.2.1.20
   C-(3-Indolyl)-glycerol 3-phosphate + L-serine → Glyceraldehyde 3-phosphate + H2O + L-tryptophan  (cytosol)
   Genes: 1181737.3.1978_10.peg or 1181737.3.1979_11.peg

9. (1S,2R)-1-C-(indol-3-yl)glycerol 3-phosphate, EC 4.2.1.20
   C-(3-Indolyl)-glycerol 3-phosphate ⇌ Glyceraldehyde 3-phosphate + Indole  (cytosol)
   Genes: (A13S_RS15065 and A13S_RS15070) or A13S_RS20285

10. tryptophan synthase (indole), EC 4.2.1.122, 4.2.1.20
   Indole + L-serine → H2O + L-tryptophan  (cytosol)
   Genes: (A13S_RS15065 and A13S_RS15070) or A13S_RS20285

11. L-Tryptophan Decarboxy-Lyase, EC 4.1.1.28
   H+ + L-tryptophan → CO2 + Tryptamine  (cytosol)
   Genes: WP_001005578.1 or A13S_RS01400

12. Tryptophan 2-monooxygenase, EC 1.13.12.3
   O2 + L-tryptophan → CO2 + H2O + Indole-3-acetamide  (cytosol)

13. Tryptophanase (L-tryptophan) irreversible
   H2O + L-tryptophan → Indole + Ammonium + Pyruvate  (cytosol)

14. anthranilate synthase 2, EC 4.1.3.27
   chorismate + Ammonium → anthranilate + H2O + H+ + Pyruvate  (cytosol)
   Genes: (A13S_RS15055 and A13S_RS15050) or (A13S_RS20395 or WP_001468283.1)

15. 5-(2-Formylethyl)-4,6-dihydroxypicolinate: NADP+ Oxidoreductase
   5-(beta-Formylethyl)-4,6-dihydroxypicolinate + H2O + NADP+ ⇌ 5-(beta-Carboxyethyl)-4,6-dihydroxypicolinate + 2 H+ + NADPH  (cytosol)
   Genes: WP_000799949.1 or WP_001289180.1 or A13S_RS04425

16. 5-(2-Formylethyl)-4,6-dihydroxypicolinate: NAD+ Oxidoreductase
   5-(beta-Formylethyl)-4,6-dihydroxypicolinate + H2O + NAD+ ⇌ 5-(beta-Carboxyethyl)-4,6-dihydroxypicolinate + 2 H+ + NADH  (cytosol)
   Genes: WP_000799949.1 or WP_001289180.1 or A13S_RS04425

17. Catalase, EC 1.11.1.6
   2 3-hydroxyanthranilate + 4 O2 → Cinnavalininate + 2 Hydrogen peroxide + 4 H+ + 2 superoxide  (cytosol)
   Genes: A13S_RS13210 or A13S_RS01465

18. Picolinic Acid Decarboxylase, EC 4.1.1.45
   cis,cis-2-amino-3-(3-oxoprop-1-enyl)but-2-enedioate + H+ → 2-aminomuconate 6-semialdehyde(1-) + CO2  (cytosol)
   Genes: WP_001298201.1